A KEGG organism pathway
Organism: Amycolatopsis cynarae (Prokaryotes > Bacteria > Actinomycetota > Amycolatopsis)
Derived from the reference map by orthology, which does not show that the pathway is active here.
Only part of this genome's gene assignments is listed here.

Reactions
- 4-Hydroxy-2-oxopentanoate => Pyruvate + Acetaldehyde. Acetaldehyde + Pyruvate <=> 4-Hydroxy-2-oxopentanoate (R00750, EC 4.1.3.39). Catalysed by 4-hydroxy 2-oxovalerate aldolase: dmpG (ORV05_20445).
- 2-Oxo-2,3-dihydrofuran-5-acetate => 3-Oxoadipate. 2-Oxo-2,3-dihydrofuran-5-acetate + H2O <=> 3-Oxoadipate (R02991, EC 3.1.1.24). Catalysed by 3-oxoadipate enol-lactonase: pcaD (ORV05_04350).
- 3,4-Dihydroxybenzoate => 3-Carboxy-cis,cis-muconate. 3,4-Dihydroxybenzoate + Oxygen <=> 3-Carboxy-cis,cis-muconate (R01631, EC 1.13.11.3). Catalysed by protocatechuate 3,4-dioxygenase, alpha subunit: pcaG (ORV05_04340); protocatechuate 3,4-dioxygenase, beta subunit: pcaH (ORV05_04335).
- 2-Carboxy-2,5-dihydro-5-oxofuran-2-acetate => 2-Oxo-2,3-dihydrofuran-5-acetate. 2-Carboxy-2,5-dihydro-5-oxofuran-2-acetate <=> 2-Oxo-2,3-dihydrofuran-5-acetate + CO2 (R03470, EC 4.1.1.44). Catalysed by 4-carboxymuconolactone decarboxylase: pcaC (ORV05_04355).

Name of this pathway: Degradation of aromatic compounds - Amycolatopsis cynarae
KEGG pathway acyn01220
Class: Pathway map

Modules complete in this genome
- Trans-cinnamate degradation, trans-cinnamate => acetyl-CoA (M00545)
